One subsystem of iIS312 (SBRG/bigg_models_data), a genome-scale metabolic model of an organism or community that the file does not name: 12 reactions.

1. orn-L transport
   L Ornithine [glycosome] <=> L Ornithine [cytosol]

2. arginine transport
   L Arginine [cytosol] <=> L Arginine [glycosome]

3. glycerol-3-phosphate transport, glycosomal
   Glycerol 3-phosphate [cytosol] <=> Glycerol 3-phosphate [glycosome]

4. gthrd transport
   Reduced glutathione [cytosol] <=> Reduced glutathione [glycosome]

5. oxaloacetate transport, glycosomal
   Oxaloacetate [glycosome] <=> Oxaloacetate [cytosol]

6. L-asparagine transport glycosome
   L Asparagine [cytosol] <=> L Asparagine [glycosome]

7. gthox transport
   Oxidized glutathione [cytosol] <=> Oxidized glutathione [glycosome]

8. L-ribulose transport glycosomal
   L Ribulose [cytosol] <=> L Ribulose [glycosome]

9. L-ribulose 5-phosphate transport glycosomal
   L Ribulose 5 phosphate [cytosol] <=> L Ribulose 5 phosphate [glycosome]

10. Hydroxymethylglutaryl-CoA reversible glycosomal transport
   Hydroxymethylglutaryl CoA [glycosome] <=> Hydroxymethylglutaryl CoA [cytosol]

11. UDPglucose glycosome transport
   UDPglucose [cytosol] <=> UDPglucose [glycosome]

12. UDPgalactose glycosome transport
   UDPgalactose [cytosol] <=> UDPgalactose [glycosome]

Subsystem: *Transport, Peroxisomal